Pathway: Nucleotide metabolism - Rhizobium sophoriradicis CC511
KEGG pathway rsop01232
Organism: Rhizobium sophoriradicis CC511 (Prokaryotes > Bacteria > Alphaproteobacteria > Hyphomicrobiales)
The steps and any description are KEGG's general ones. This genome's genes are matched to them by orthology.
Only part of this genome's gene assignments is listed here.
Class: Pathway map

## Guanine ribonucleotide degradation, GMP => Urate (module M00959, partly present)
(1) GMP => Guanosine. GMP + H2O <=> Guanosine + Orthophosphate (R01227, EC 3.1.3.5). Catalysed by 5'/3'-nucleotidase: surE (N2597_07665).
(2) Guanosine <=> Guanine. Reaction R02147.
(3) Guanine => Xanthine. Guanine + H2O <=> Xanthine + Ammonia (R01676, EC 3.5.4.3). Catalysed by guanine deaminase: guaD (N2597_14775).
(4) Xanthine => Urate. Reaction R02103 or R02107.

## Further reactions
dUTP => dUMP. dUTP + H2O <=> dUMP + Diphosphate (R02100, EC 3.6.1.23). Catalysed by dUTP diphosphatase: dut (N2597_21865).
dTMP => dTDP. ATP + dTMP <=> ADP + dTDP (R02094, EC 2.7.4.9). Catalysed by dTMP kinase: tmk (N2597_09425).
IMP => Inosine. IMP + H2O <=> Inosine + Orthophosphate (R01126, EC 3.1.3.5). Catalysed by 5'/3'-nucleotidase: surE.
AMP => Adenosine. AMP + H2O <=> Adenosine + Orthophosphate (R00183, EC 3.1.3.5). Catalysed by 5'/3'-nucleotidase: surE.
N6-(1,2-Dicarboxyethyl)-AMP => AMP. N6-(1,2-Dicarboxyethyl)-AMP <=> Fumarate + AMP (R01083, EC 4.3.2.2). Catalysed by adenylosuccinate lyase: purB (N2597_10100).
Adenine <=> AMP. AMP + Diphosphate <=> Adenine + 5-Phospho-alpha-D-ribose 1-diphosphate (R00190, EC 2.4.2.7). Catalysed by adenine phosphoribosyltransferase: N2597_14285, N2597_32620.
Hypoxanthine => IMP. IMP + Diphosphate <=> Hypoxanthine + 5-Phospho-alpha-D-ribose 1-diphosphate (R01132, EC 2.4.2.8). Catalysed by hypoxanthine phosphoribosyltransferase: hpt (N2597_18450).
dGMP => Deoxyguanosine. dGMP + H2O <=> Deoxyguanosine + Orthophosphate (R01968, EC 3.1.3.5). Catalysed by 5'/3'-nucleotidase: surE.
Guanine => GMP. GMP + Diphosphate <=> Guanine + 5-Phospho-alpha-D-ribose 1-diphosphate (R01229, EC 2.4.2.8). Catalysed by hypoxanthine phosphoribosyltransferase: hpt.
UMP => Uridine. UMP + H2O <=> Uridine + Orthophosphate (R00963, EC 3.1.3.5). Catalysed by 5'/3'-nucleotidase: surE.
CMP => Cytidine. CMP + H2O <=> Cytidine + Orthophosphate (R00511, EC 3.1.3.5). Catalysed by 5'/3'-nucleotidase: surE.
Cytidine => Uridine. Cytidine + H2O <=> Uridine + Ammonia (R01878, EC 3.5.4.5). Catalysed by cytidine deaminase: N2597_21225.
dUMP => dUDP. ATP + dUMP <=> ADP + dUDP (R02098, EC 2.7.4.9). Catalysed by dTMP kinase: tmk.
dUMP => Deoxyuridine. dUMP + H2O <=> Deoxyuridine + Orthophosphate (R02102, EC 3.1.3.5). Catalysed by 5'/3'-nucleotidase: surE.
dCMP => Deoxycytidine. dCMP + H2O <=> Deoxycytidine + Orthophosphate (R01664, EC 3.1.3.5). Catalysed by 5'/3'-nucleotidase: surE.
Deoxycytidine => Deoxyuridine. Deoxycytidine + H2O <=> Deoxyuridine + Ammonia (R02485, EC 3.5.4.5). Catalysed by cytidine deaminase: N2597_21225.
dTMP => Thymidine. dTMP + H2O <=> Thymidine + Orthophosphate (R01569, EC 3.1.3.5). Catalysed by 5'/3'-nucleotidase: surE.
Thymidine <=> Thymine. Thymidine + Orthophosphate <=> Thymine + 2-Deoxy-D-ribose 1-phosphate (R01570, EC 2.4.2.4). Catalysed by thymidine phosphorylase: deoA (N2597_21240).
dTTP => dTMP. dTTP + H2O <=> dTMP + Diphosphate (R11323, EC 3.6.1.9). Catalysed by nucleoside triphosphate diphosphatase: mazG (N2597_08700).
Xanthine => Xanthosine 5'-phosphate. Xanthosine 5'-phosphate + Diphosphate <=> Xanthine + 5-Phospho-alpha-D-ribose 1-diphosphate (R02142, EC 2.4.2.8). Catalysed by hypoxanthine phosphoribosyltransferase: hpt.
Xanthosine 5'-phosphate => Xanthosine. Xanthosine 5'-phosphate + H2O <=> Xanthosine + Orthophosphate (R02719, EC 3.1.3.5). Catalysed by 5'/3'-nucleotidase: surE.
ATP => AMP. ATP + H2O <=> AMP + Diphosphate (R00087, EC 3.6.1.9). Catalysed by nucleoside triphosphate diphosphatase: mazG.
GTP => GMP. GTP + H2O <=> GMP + Diphosphate (R00426, EC 3.6.1.9). Catalysed by nucleoside triphosphate diphosphatase: mazG.
UTP => UMP. UTP + H2O <=> UMP + Diphosphate (R00662, EC 3.6.1.9). Catalysed by nucleoside triphosphate diphosphatase: mazG.
CTP => CMP. CTP + H2O <=> CMP + Diphosphate (R00515, EC 3.6.1.9). Catalysed by nucleoside triphosphate diphosphatase: mazG.
2'-Deoxyinosine 5'-phosphate => Deoxyinosine. 2'-Deoxyinosine 5'-phosphate + H2O <=> Deoxyinosine + Orthophosphate (R12958, EC 3.1.3.5). Catalysed by 5'/3'-nucleotidase: surE.
dAMP => Deoxyadenosine. dAMP + H2O <=> Deoxyadenosine + Orthophosphate (R02088, EC 3.1.3.5). Catalysed by 5'/3'-nucleotidase: surE.

## Modules complete in this genome
Adenine ribonucleotide biosynthesis, IMP => ADP,ATP (M00049)
